Steroid degradation in Escherichia fergusonii (strain ATCC 35469 / DSM 13698 / CDC 0568-73)
Subsystem of Path2Models BMID000000141361, a genome-scale metabolic model of Escherichia fergusonii (strain ATCC 35469 / DSM 13698 / CDC 0568-73). It holds 6 reactions and 3 genes.
The model assigns no subsystems; reactions are grouped by the KEGG pathway of their KEGG reaction, so a group may be only a fragment of its pathway. Arrows are two-way because the pipeline did not curate directions.

1. 4,5:9,10-diseco-3-hydroxy-5,9,17-trioxoandrosta-1(10),2-diene-4-oate hydrolase ( (2Z,4Z)-2-hydroxyhexa-2,4-dienoate-forming) (MNXR61251_i), EC 3.7.1.17
   H2O + 3-Hydroxy-5,9,17-trioxo-4,5:9,10-disecoandrosta-1(10),2-dien-4-oate ⇌ H(+) + 2-Hydroxy-cis-hex-2,4-dienoate + 9,17-dioxo-1,2,3,4,10,19-hexanorandrostan-5-oate  (intracellular)
   KEGG R09883

2. 3,4-Dihydroxy-9,10-secoandrosta-1,3,5(10)-triene-9,17-dione:oxygen 4,5-oxidoreductase (decyclizing) (MNXR56775_i), EC 1.13.11.25
   H(+) + 3-Hydroxy-5,9,17-trioxo-4,5:9,10-disecoandrosta-1(10),2-dien-4-oate ⇌ 3,4-dihydroxy-9,10-secoandrosta-1,3,5(10)-triene-9,17-dione + dioxygen  (intracellular)
   KEGG R04597

3. 3-hydroxy-9,10-secoandrosta-1,3,5(10)-triene-9,17-dione,FMNH2:oxygen oxidoreductase (MNXR61233_i), EC 1.14.14.12
   H(+) + H2O + 3,4-dihydroxy-9,10-secoandrosta-1,3,5(10)-triene-9,17-dione + flavin mononucleotide ⇌ FMNH2 + dioxygen + 3-hydroxy-9,10-secoandrosta-1,3,5(10)-triene-9,17-dione  (intracellular)
   Genes: MetaCyc_GJJM_790_MONOMER
   KEGG R09819

4. R09885 (MNXR19078_i)
   3-hydroxy-9,10-secoandrosta-1,3,5(10)-triene-9,17-dione ⇌ 9alpha-hydroxyandrosta-1,4-diene-3,17-dione  (intracellular)
   KEGG R09885

5. androsta-1,4-diene-3,17-dione,NADH:oxygen oxidoreductase (9alpha-hydroxylating) (MNXR19062_i), EC 1.14.13.142
   H2O + 9alpha-hydroxyandrosta-1,4-diene-3,17-dione + NAD(+) ⇌ H(+) + NADH(2-) + androsta-1,4-diene-3,17-dione + dioxygen  (intracellular)
   Genes: MetaCyc_GJJM_1593_MONOMER
   KEGG R09860

6. androstenedione:acceptor Delta1-oxidoreductase (MNXR58216_i), EC 1.3.99.4
   androstenedione + an oxidized electron acceptor ⇌ AH2 + androsta-1,4-diene-3,17-dione  (intracellular)
   Genes: MetaCyc_GJJM_2596_MONOMER
   KEGG R09884